# Degradation of aromatic compounds - Pseudomonas iranensis
KEGG pathway pie01220
Organism: Pseudomonas iranensis (Prokaryotes > Bacteria > other Gammaproteobacteria > Pseudomonas)
Projected from a reference pathway through KEGG orthologs, so not all of it need apply to this organism.
Only part of this genome's gene assignments is listed here.
Class: Pathway map

Reactions
* 2-Hydroxymuconate <=> gamma-Oxalocrotonate (R03966, EC 5.3.2.6). Catalysed by 4-oxalocrotonate tautomerase: HU724_015000.
* 2-Hydroxy-5-methyl-cis,cis-muconate <=> 2-Oxo-5-methyl-cis-muconate (R05389, EC 5.3.2.6). Catalysed by 4-oxalocrotonate tautomerase: HU724_015000.
* 5-Carboxymethyl-2-hydroxymuconate <=> 5-Carboxy-2-oxohept-3-enedioate (R04379, EC 5.3.3.10). Catalysed by 5-carboxymethyl-2-hydroxymuconate isomerase: HU724_007645.
* 2-Oxo-2,3-dihydrofuran-5-acetate => 3-Oxoadipate. 2-Oxo-2,3-dihydrofuran-5-acetate + H2O <=> 3-Oxoadipate (R02991, EC 3.1.1.24). Catalysed by 3-oxoadipate enol-lactonase: pcaD (HU724_007140).
* 3,4-Dihydroxybenzoate => 3-Carboxy-cis,cis-muconate. 3,4-Dihydroxybenzoate + Oxygen <=> 3-Carboxy-cis,cis-muconate (R01631, EC 1.13.11.3). Catalysed by protocatechuate 3,4-dioxygenase, alpha subunit: pcaG (HU724_007125); protocatechuate 3,4-dioxygenase, beta subunit: pcaH (HU724_007120).
* 3-Carboxy-cis,cis-muconate => 2-Carboxy-2,5-dihydro-5-oxofuran-2-acetate. 2-Carboxy-2,5-dihydro-5-oxofuran-2-acetate <=> 3-Carboxy-cis,cis-muconate (R03307, EC 5.5.1.2). Catalysed by 3-carboxy-cis,cis-muconate cycloisomerase: HU724_007135.
* 2-Carboxy-2,5-dihydro-5-oxofuran-2-acetate => 2-Oxo-2,3-dihydrofuran-5-acetate. 2-Carboxy-2,5-dihydro-5-oxofuran-2-acetate <=> 2-Oxo-2,3-dihydrofuran-5-acetate + CO2 (R03470, EC 4.1.1.44). Catalysed by 4-carboxymuconolactone decarboxylase: HU724_005065, pcaC (HU724_007145), HU724_012180, HU724_016525.
* 4-Hydroxybenzoate => 3,4-Dihydroxybenzoate. 4-Hydroxybenzoate + Oxygen + NADPH + H+ <=> 3,4-Dihydroxybenzoate + NADP+ + H2O (R01298, EC 1.14.13.2). Catalysed by p-hydroxybenzoate 3-monooxygenase: pobA (HU724_022335).
* Phenol => 4-Hydroxybenzoate. 4-Hydroxybenzoate <=> Phenol + CO2 (R01238, EC 4.1.1.61). Catalysed by flavin prenyltransferase: ubiX (HU724_024870).
* 1-Hydroxymethylnaphthalene => 1-Naphthaldehyde. 1-Hydroxymethylnaphthalene + NAD+ <=> 1-Naphthaldehyde + NADH + H+ (R06917, EC 1.1.1.1). Catalysed by S-(hydroxymethyl)glutathione dehydrogenase / alcohol dehydrogenase: HU724_006465; alcohol dehydrogenase: yiaY (HU724_007270).
* (2-Naphthyl)methanol => 2-Naphthaldehyde. (2-Naphthyl)methanol + NAD+ <=> 2-Naphthaldehyde + NADH + H+ (R06927, EC 1.1.1.1). Catalysed by S-(hydroxymethyl)glutathione dehydrogenase / alcohol dehydrogenase: HU724_006465; alcohol dehydrogenase: yiaY.
